One subsystem of 1262989.0 (lanl/friendlyNets), a genome-scale metabolic model of Firmicutes bacterium CAG:94: 5 reactions and 3 genes.
The model file names no subsystems; reactions are grouped by the subsystem or pathway that their identifiers have in BiGG, VMH, KEGG or MetaCyc, so a group may be only a fragment of its pathway.

1. sn-Glycero-3-phosphocholine glycerophosphohydrolase, EC 3.1.4.2, 3.1.4.46
   Glycerophosphocholine + H2O => Choline + H+ + Glycerol-3-phosphate  (cytosol)
   Genes: CDD31481.1

2. sn-Glycerol-3-phosphate:NADP+ 2-oxidoreductase, EC 1.1.1.94
   NADP + Glycerol-3-phosphate <=> Glycerone-phosphate + NADPH + H+  (cytosol)
   Genes: CDD30726.1

3. sn-Glycerol-3-phosphate:NAD+ 2-oxidoreductase, EC 1.1.1.8, 1.1.1.94
   NAD + Glycerol-3-phosphate <=> NADH + H+ + Glycerone-phosphate  (cytosol)
   Genes: CDD30726.1

4. CTP:sn-glycerol-3-phosphate cytidylyltransferase, EC 2.7.7.39
   CTP + Glycerol-3-phosphate => PPi + CDPglycerol  (cytosol)
   Genes: CDD30201.1

5. sn-Glycero-3-phosphoethanolamine glycerophosphohydrolase, EC 3.1.4.2, 3.1.4.46
   Glycerophosphoethanolamine + H2O => Aminoethanol + H+ + Glycerol-3-phosphate  (cytosol)
   Genes: CDD31481.1

Subsystem: Glycerophospholipid metabolism